One subsystem of Path2Models BMID000000141092, a genome-scale metabolic model of Escherichia coli (strain UTI89 / UPEC): 34 reactions and 55 genes.
The model assigns no subsystems; reactions are grouped by the KEGG pathway of their KEGG reaction, so a group may be only a fragment of its pathway. Arrows are two-way because the pipeline did not curate directions.

reaction | equation | compartment | EC | gene rule | PMID
alpha-D-Glucose 1-phosphate 1,6-phosphomutase | alpha-D-glucose 6-phosphate(2-) ⇌ alpha-D-glucose 1-phosphate(2-) | intracellular | 5.4.2.10, 5.4.2.2, 5.4.2.5, 5.4.2.6, 5.4.2.8 | UTI89_C0693 or MetaCyc_GHPQ_688_MONOMER | -
UTP:alpha-D-glucose-1-phosphate uridylyltransferase | H(+) + diphosphate(3-) + UDP-D-glucose(2-) ⇌ H(+) + UTP (3-) + alpha-D-glucose 1-phosphate(2-) | intracellular | 2.7.7.9 | UTI89_C1432 or UTI89_C2314 or MetaCyc_GHPQ_1420_MONOMER or MetaCyc_GHPQ_2296_MONOMER | -
UDP-glucose:alpha-D-galactose-1-phosphate uridylyltransferase | alpha-D-galactose 1-phosphate(2-) + UDP-D-glucose(2-) ⇌ alpha-D-glucose 1-phosphate(2-) + UDP-alpha-D-galactose | intracellular | 2.7.7.12 | UTI89_C0755 or MetaCyc_GHPQ_750_MONOMER | -
UDP-glucose 4-epimerase | UDP-D-glucose(2-) ⇌ UDP-alpha-D-galactose | intracellular | 5.1.3.2 | UTI89_C0756 or MetaCyc_GHPQ_751_MONOMER | -
UTP:alpha-D-galactose-1-phosphate uridylyltransferase | H(+) + diphosphate(3-) + UDP-alpha-D-galactose ⇌ H(+) + UTP (3-) + alpha-D-galactose 1-phosphate(2-) | intracellular | 2.7.7.10 | UTI89_C0755 | -
ATP:D-galactose 1-phosphotransferase | H(+) + alpha-D-galactose 1-phosphate(2-) + ADP ⇌ ATP + D-galactopyranose | intracellular | 2.7.1.6 | UTI89_C0754 | -
R03634 | raffinose + D-galactopyranose ⇌ stachyose + H2O | intracellular | 3.2.1.22 | UTI89_C4713 | -
R05549 | melibiose + D-galactopyranose ⇌ manninotriose + H2O | intracellular | 3.2.1.22 | UTI89_C4713 | -
Raffinose galactohydrolase | H2O + raffinose ⇌ sucrose + D-galactopyranose | intracellular | 3.2.1.22 | UTI89_C4713 | -
Galactosylglycerol galactohydrolase | H2O + 3-beta-D-galactosyl-sn-glycerol ⇌ alditol + D-galactopyranose | intracellular | 3.2.1.22 | UTI89_C4713 | -
Epimelibiose galactohydrolase | H2O + Epimelibiose ⇌ D-mannopyranose + D-galactopyranose | intracellular | 3.2.1.22 | UTI89_C4713 | -
Melibiitol galactohydrolase | H2O + 1-O-β-D-glucopyranosyl-D-mannitol ⇌ D-glucitol + D-galactopyranose | intracellular | 3.2.1.22 | UTI89_C4713 | -
3-O-alpha-D-Galactosyl-1D-myo-inositol galactohydrolase | H2O + alpha-D-galactosyl-(1->3)-1D-myo-inositol ⇌ myo-inositol + D-galactopyranose | intracellular | 3.2.1.22 | UTI89_C4713 | -
Lactose galactohydrolase | H2O + lactose ⇌ D-galactopyranose + alpha-D-glucose | intracellular | 3.2.1.108, 3.2.1.23 | UTI89_C0371 or UTI89_C3516 or UTI89_C3517 | -
ATP:alpha-D-glucose 6-phosphotransferase | H(+) + alpha-D-glucose 6-phosphate(2-) + ADP ⇌ ATP + alpha-D-glucose | intracellular | 2.7.1.1, 2.7.1.2 | UTI89_C2720 | -
alpha-D-Glucose 6-phosphate phosphohydrolase | H2O + alpha-D-glucose 6-phosphate(2-) ⇌ phosphate + alpha-D-glucose | intracellular | 3.1.3.9 | UTI89_C2720 | -
Galactan galactohydrolase | H2O + galactan ⇌ galactan + D-galactopyranose | intracellular | 3.2.1.23 | UTI89_C0371 | -
melibiose galactohydrolase | melibiose + H2O ⇌ D-glucopyranose + D-galactopyranose | intracellular | 3.2.1.20, 3.2.1.22 | UTI89_C4713 | -
sucrose glucohydrolase | sucrose + H2O ⇌ beta-D-fructofuranose + D-glucopyranose | intracellular | 3.2.1.10, 3.2.1.20, 3.2.1.26, 3.2.1.48 | UTI89_C0425 | -
UTP:D-Tagatose 6-phosphate 1-phosphotransferase | 2 H(+) + D-tagatose 1,6-bisphosphate + UDP ⇌ UTP (3-) + D-tagatofuranose 6-phosphate(2-) | intracellular | 2.7.1.11 | UTI89_C1916 or UTI89_C4499 | -
Galactitol-1-phosphate:NAD oxidoreductase | H(+) + NADH(2-) + D-tagatofuranose 6-phosphate(2-) ⇌ galactitol 1-phosphate + NAD(+) | intracellular | 1.1.1.-, 1.1.1.251 | UTI89_C2364 | -
Protein-N(pai)-phosphohistidine:sugar N(pai)-phosphotransferase | 2 H(+) + galactitol 1-phosphate + Protein histidine ⇌ galactitol + Protein N(pi)-phospho-L-histidine | intracellular | 2.7.1.69 | UTI89_C2365 or UTI89_C2366 or UTI89_C2367 or UTI89_C4000 or UTI89_C4001 or UTI89_C4002 | -
Protein-N(pai)-phosphohistidine:N-Acetyl-D-galactosamine N(pai)-phosphotransferase | 2 H(+) + Protein histidine + N-acetyl-D-galactosamine 6-phosphate ⇌ N-acetyl-D-galactosamine + Protein N(pi)-phospho-L-histidine | intracellular | 2.7.1.69 | UTI89_C3562 or UTI89_C3563 or UTI89_C3564 or UTI89_C3565 | -
Protein-N(pai)-phosphohistidine:D-Galactosamine N(pai)-phosphotransferase | 2 H(+) + D-galactosamine 6-phosphate + Protein histidine ⇌ Protein N(pi)-phospho-L-histidine + D-Chondrosamine | intracellular | 2.7.1.69 | UTI89_C3565 or UTI89_C3569 or UTI89_C3570 or UTI89_C3571 | -
ATP:D-tagatose-6-phosphate 1-phosphotransferase | H(+) + D-tagatose 1,6-bisphosphate + ADP ⇌ ATP + D-tagatofuranose 6-phosphate(2-) | intracellular | 2.7.1.11, 2.7.1.144, 2.7.1.145, 2.7.1.56 | UTI89_C1916 or UTI89_C4499 or MetaCyc_GHPQ_2350_MONOMER or MetaCyc_GHPQ_3536_MONOMER | -
CTP:D-Tagatose 6-phosphate 1-phosphotransferase | 2 H(+) + D-tagatose 1,6-bisphosphate + CDP ⇌ CTP(3-) + D-tagatofuranose 6-phosphate(2-) | intracellular | 2.7.1.11 | UTI89_C1916 or UTI89_C4499 | -
ITP:D-Tagatose 6-phosphate 1-phosphotransferase | 2 H(+) + D-tagatose 1,6-bisphosphate + IDP ⇌ ITP(3-) + D-tagatofuranose 6-phosphate(2-) | intracellular | 2.7.1.11 | UTI89_C1916 or UTI89_C4499 | -
R08365 | H(+) + H2O + D-galactosamine 6-phosphate ⇌ H(+) + NH4(+) + D-tagatofuranose 6-phosphate(2-) | intracellular | 3.5.99.-, 5.3.1.- | UTI89_C3572 | -
UDP-D-galactopyranose furanomutase | UDP-alpha-D-galactose ⇌ UDP-alpha-D-galactofuranose | intracellular | 5.4.99.9 | - | -
D-tagatose 1,6-bisphosphate D-glyceraldehyde-3-phosphate-lyase (glycerone-phosphate-forming) | D-tagatose 1,6-bisphosphate ⇌ D-glyceraldehyde 3-phosphate + glycerone phosphate | intracellular | 4.1.2.40 | UTI89_C2368 or UTI89_C2369 or UTI89_C3561 or UTI89_C3568 or UTI89_C3695 or MetaCyc_GHPQ_1090_MONOMER or MetaCyc_GHPQ_3543_MONOMER | -
2-dehydro-3-deoxy-D-galactonate-6-phosphate D-glyceraldehyde-3-phosphate-lyase (pyruvate-forming) | pyruvate + D-glyceraldehyde 3-phosphate ⇌ 6-phosphonato-2-dehydro-3-deoxy-D-galactate(3-) | intracellular | 4.1.2.21 | UTI89_C4244 or UTI89_C4415 or MetaCyc_GHPQ_4205_MONOMER or MetaCyc_GHPQ_4206_MONOMER or MetaCyc_GHPQ_4374_MONOMER | -
ATP:2-dehydro-3-deoxy-galactonokinase | H(+) + ADP + 6-phosphonato-2-dehydro-3-deoxy-D-galactate(3-) ⇌ 2-dehydro-3-deoxy-D-galactonate + ATP | intracellular | 2.7.1.58 | UTI89_C4245 or UTI89_C4416 or MetaCyc_GHPQ_4207_MONOMER | -
D-Galactonate hydro-lyase | D-galactonate ⇌ 2-dehydro-3-deoxy-D-galactonate + H2O | intracellular | 4.2.1.6 | UTI89_C4243 or MetaCyc_GHPQ_4205_MONOMER | -
N-acetyl-D-galactosamine 6-phosphate amidohydrolase | H2O + N-acetyl-D-galactosamine 6-phosphate ⇌ acetate + D-galactosamine 6-phosphate | intracellular | 3.5.1.25 | UTI89_C3566 or MetaCyc_GHPQ_666_MONOMER or MetaCyc_GHPQ_3541_MONOMER | -

Subsystem: Galactose metabolism